sazorense (SophiaSantos/DesignOptimizationMicrobialCommunities): Glycerolipid metabolism
Organism: an organism or community that the file does not name
4 reactions.
The model file names no subsystems; reactions are grouped by the subsystem or pathway that their identifiers have in BiGG, VMH, KEGG or MetaCyc, so a group may be only a fragment of its pathway.

1. 1-Acylglycerol + H2O => Glycerol + Hexadecanoic Acid + CO2 + H+ (R01351__cytop)
   1-Acylglycerol + H2O => CO2 + Hexadecanoic acid + Glycerol + H+  (cytoplasmic)

2. Glycerol + NADP+ <=> D-Glyceraldehyde + NADPH + H+ (R01041__cytop)
   NADP+ + Glycerol <=> D-Glyceraldehyde + NADPH + H+  (cytoplasmic)

3. 2 H2O + Acyl-CoA + 1-Acyl-sn-glycerol 3-phosphate => CoA + 4 H+ + Phosphatidate (R02241__cytop)
   Acyl-CoA + 2 H2O + 1-Acyl-sn-glycerol 3-phosphate => Phosphatidate + CoA + 4 H+  (cytoplasmic)

4. Phosphatidate + H2O => 1,2-Diacyl-sn-glycerol + Orthophosphate (R02239__cytop)
   Phosphatidate + H2O => 1,2-Diacyl-sn-glycerol + Orthophosphate  (cytoplasmic)